# Exopolysaccharide biosynthesis - Nostoc sp. PCC 7524
KEGG pathway nop00543
Organism: Nostoc sp. PCC 7524 (Prokaryotes > Bacteria > Cyanobacteriota > Nostoc)
The steps and any description are KEGG's general ones. This genome's genes are matched to them by orthology.
Class: Metabolism > Glycan biosynthesis and metabolism

Extracellular polysaccharides or exopolysaccharides (EPS) are diverse macromolecules synthesized by microorganisms and secreted into the surrounding environment. Major parts of biofilms for bacterial communities are formed by exopolysaccharides, such as colonic acid, alginate, Psl polysaccharide, poly-N-acetyl-glucosamine and vibrio polysaccharide. Other examples of EPSs include amylovoran and stewartan in plant-pathogenic bacteria, as well as industrially used xanthan.

Genes
Nos7524_3265: glycosyltransferase [K03208]
Nos7524_4989: glycosyltransferase [K03208]
Nos7524_1059: acetyltransferase (isoleucine patch superfamily) [K03818; EC 2.3.1.-]
Nos7524_1894: acetyltransferase (isoleucine patch superfamily) [K03818; EC 2.3.1.-]
Nos7524_2133: glycosyltransferase [K16703; EC 2.4.-.-]
Nos7524_0011: UDP-N-acetylmuramyl pentapeptide phosphotransferase/UDP-N-acetylglucosamine-1-phosphate transferase [K02851; EC 2.7.8.33, 2.7.8.35]
Nos7524_0198: UDP-N-acetylmuramyl pentapeptide phosphotransferase/UDP-N-acetylglucosamine-1-phosphate transferase [K02851; EC 2.7.8.33, 2.7.8.35]
Nos7524_2552: putative membrane protein involved in D-alanine export [K19294]
Nos7524_1312: serine O-acetyltransferase [K00640; EC 2.3.1.30]
Nos7524_5254: serine O-acetyltransferase [K00640; EC 2.3.1.30]
